One subsystem of Saccharomyces_cerevisiae_(baker's_yeast)_SEED_model (yw595/SEED), a genome-scale metabolic model of Saccharomyces cerevisiae: 5 reactions and 5 genes.
The model file names no subsystems; reactions are grouped by the subsystem or pathway that their identifiers have in BiGG, VMH, KEGG or MetaCyc, so a group may be only a fragment of its pathway.

- NADPH + O2 + H+ + Supraene => H2O + NADP + Squalene 2,3-oxide in the cytosol. Squalene,hydrogen-donor:oxygen oxidoreductase (2,3-epoxidizing) (EC 1.14.99.7), encoded by ERG1.
- Squalene 2,3-oxide => Lanosterol in the cytosol. (S)-2,3-Epoxysqualene mutase (cyclizing, lanosterol-forming) (EC 5.4.99.7), encoded by ERG7.
- S-Adenosyl-L-methionine + Zymosterol => S-Adenosyl-homocysteine + H+ + Fecosterol in the cytosol. S-Adenosyl-L-methionine:zymosterol C-methyltransferase (EC 2.1.1.41), encoded by ERG6.
- Fecosterol => Episterol in the cytosol. C-8 sterol isomerase, encoded by ERG2.
- NADP + Ergosterol <=> NADPH + H+ + 5,7,22,24(28)-Ergostatetraenol in the cytosol. ergosterol:NADP+ D24(241)-oxidoreductase (EC 1.3.1.71), encoded by ERG4.

Genes: ERG1, ERG6, ERG7, ERG2, ERG4

Subsystem: Steroid biosynthesis